Citric acid cycle in Enterococcus faecalis RMC65
Subsystem of AGORA2 Enterococcus faecalis RMC65, a genome-scale metabolic model of Enterococcus faecalis RMC65, version 2.01. It holds 4 reactions and 5 genes.

1. Citrate Lyase, EC 4.1.3.6
   Citrate => Acetate + Oxaloacetate  (cytosol)
   Genes: WOM_RS03530 or WOM_RS03525 or WOM_RS03535

2. Malate Dehydrogenase, EC 1.1.1.299, 1.1.1.37
   L-malate + Nicotinamide adenine dinucleotide <=> proton + Nicotinamide adenine dinucleotide - reduced + Oxaloacetate  (cytosol)
   Genes: 1169308.3.251_38.peg

3. fumarate reductase, EC 1.3.99.1
   Fumarate + Ubiquinol-8 => Ubiquinone-8 + Succinate  (cytosol)

4. succinate dehydrogenase, EC 1.3.5.2
   Flavin adenine dinucleotide oxidized + Succinate <=> Flavin adenine dinucleotide reduced + Fumarate  (cytosol)
   Genes: WOM_RS13840

Genes: WOM_RS03530, WOM_RS03525, WOM_RS03535, 1169308.3.251_38.peg, WOM_RS13840